ecModel (SysBioChalmers/EnzymeConstrained_humanModels): Transport reactions (part 11 of 14)
Organism: Homo sapiens
3089 reactions and 315 genes.

reaction | equation | compartment | EC | gene rule | PMID
(arm) | ATP + 2 Ca2+ + H2O -> pmet_HMR_7629 | cytosol | - | ATP2C1 or ATP2B4 or ATP2B1 or ATP2A2 or ATP2A1 | -
(No1) | pmet_HMR_7629 [cytosol] + 2.1368e-06 prot_P98194 [extracellular] -> ADP [cytosol] + 2 Ca2+ [extracellular] + Pi [cytosol] | several | - | ATP2C1 | -
(No2) | pmet_HMR_7629 [cytosol] + 2.1368e-06 prot_P23634 [extracellular] -> ADP [cytosol] + 2 Ca2+ [extracellular] + Pi [cytosol] | several | - | ATP2B4 | -
(No3) | pmet_HMR_7629 [cytosol] + 2.1368e-06 prot_P20020 [extracellular] -> ADP [cytosol] + 2 Ca2+ [extracellular] + Pi [cytosol] | several | - | ATP2B1 | -
(No4) | pmet_HMR_7629 [cytosol] + 2.1368e-06 prot_P16615 [extracellular] -> ADP [cytosol] + 2 Ca2+ [extracellular] + Pi [cytosol] | several | - | ATP2A2 | -
(No5) | pmet_HMR_7629 [cytosol] + 2.1368e-06 prot_O14983 [extracellular] -> ADP [cytosol] + 2 Ca2+ [extracellular] + Pi [cytosol] | several | - | ATP2A1 | -
Ca ATPase (arm) | ATP + Ca2+ + H2O -> pmet_CAATPS | cytosol | - | ATP2B4 or ATP2B1 | -
Ca ATPase (No1) | 1.8643e-06 prot_P23634 [extracellular] + pmet_CAATPS [cytosol] -> ADP [cytosol] + Ca2+ [extracellular] + H+ [extracellular] + Pi [cytosol] | several | - | ATP2B4 | -
Ca ATPase (No2) | 1.8643e-06 prot_P20020 [extracellular] + pmet_CAATPS [cytosol] -> ADP [cytosol] + Ca2+ [extracellular] + H+ [extracellular] + Pi [cytosol] | several | - | ATP2B1 | -
HMR_7635 | 3 adrenaline [cytosol] + 2 ATP [cytosol] + 2 H2O [cytosol] -> 2 ADP [cytosol] + 3 adrenaline [extracellular] + 2 Pi [cytosol] | several | - | SLC18A2 | -
(reversible) | adrenaline [extracellular] -> adrenaline [cytosol] | several | - | SLC22A1 | -
HMR_9192 | adrenaline [cytosol] -> adrenaline [extracellular] | several | - | SLC22A1 | -
Adrenaline Secretion via Secretory Vesicle (ATP Driven) | adrenaline [cytosol] + ATP [cytosol] + H2O [cytosol] -> ADP [cytosol] + adrenaline [extracellular] + H+ [cytosol] + Pi [cytosol] | several | - | SLC18A2 | -
HMR_7639 | D-aspartate [extracellular] + H+ [extracellular] + K+ [cytosol] + 3 Na+ [extracellular] -> D-aspartate [cytosol] + H+ [cytosol] + K+ [extracellular] + 3 Na+ [cytosol] | several | - | SLC1A3 or SLC1A1 | -
D-Aspartate Transport, Extracellular | D-aspartate [cytosol] -> D-aspartate [extracellular] | several | - | - | -
D-Aspartate Transport, Extracellular (reversible) | D-aspartate [extracellular] -> D-aspartate [cytosol] | several | - | - | -
HMR_7690 | PNP [cytosol] -> PNP [extracellular] | several | - | - | -
(reversible) | PNP [extracellular] -> PNP [cytosol] | several | - | - | -
HMR_7691 | ATP [cytosol] + cAMP [cytosol] + H2O [cytosol] -> ADP [cytosol] + cAMP [extracellular] + Pi [cytosol] | several | - | ABCC5 or ABCC4 | -
HMR_7692 | ATP [cytosol] + cGMP [cytosol] + H2O [cytosol] -> ADP [cytosol] + cGMP [extracellular] + Pi [cytosol] | several | - | ABCC5 or ABCC4 | -
HMR_7735 | heme [cytosol] -> heme [extracellular] | several | - | SLC46A1 | -
(reversible) | heme [extracellular] -> heme [cytosol] | several | - | SLC46A1 | -
HMR_4760 | heme [cytosol] -> heme [mitochondria] | several | - | ABCB6 | -
(reversible) | heme [mitochondria] -> heme [cytosol] | several | - | ABCB6 | -
HMR_7896 | ethanolamine [cytosol] -> ethanolamine [extracellular] | several | - | - | -
(reversible) | ethanolamine [extracellular] -> ethanolamine [cytosol] | several | - | - | -
HMR 7898 | ITP [cytosol] -> ITP [extracellular] | several | - | - | -
(reversible) | ITP [extracellular] -> ITP [cytosol] | several | - | - | -
HMR 7900 | dITP [cytosol] -> dITP [extracellular] | several | - | - | -
(reversible) | dITP [extracellular] -> dITP [cytosol] | several | - | - | -
HMR_7967 | androsterone-glucuronide [cytosol] + ATP [cytosol] + H2O [cytosol] -> ADP [cytosol] + androsterone-glucuronide [extracellular] + Pi [cytosol] | several | - | ABCC1 | -
HMR_7982 | ATP [cytosol] + etiocholan-3alpha-ol-17-one 3-glucuronide [cytosol] + H2O [cytosol] -> ADP [cytosol] + etiocholan-3alpha-ol-17-one 3-glucuronide [extracellular] + Pi [cytosol] | several | - | ABCC1 | -
HMR_7986 | 16-glucuronide-estriol [cytosol] + ATP [cytosol] + H2O [cytosol] -> 16-glucuronide-estriol [extracellular] + ADP [cytosol] + Pi [cytosol] | several | - | ABCC1 | -
HMR_7990 | 5alpha-dihydrotestosterone-glucuronide [cytosol] + ATP [cytosol] + H2O [cytosol] -> 5alpha-dihydrotestosterone-glucuronide [extracellular] + ADP [cytosol] + Pi [cytosol] | several | - | ABCC1 | -
HMR_8225 | acetyl-CoA [cytosol] -> acetyl-CoA [Golgi apparatus] | several | - | SLC33A1 | -
(reversible) | acetyl-CoA [Golgi apparatus] -> acetyl-CoA [cytosol] | several | - | SLC33A1 | -
Acetyl Coenzyme A Transport | acetyl-CoA [cytosol] -> acetyl-CoA [endoplasmic reticulum] | several | - | SLC33A1 | -
Acetyl Coenzyme A Transport (reversible) | acetyl-CoA [endoplasmic reticulum] -> acetyl-CoA [cytosol] | several | - | SLC33A1 | -
HMR 3106 | acetyl-CoA [cytosol] -> acetyl-CoA [peroxisome] | several | - | - | -
(reversible) | acetyl-CoA [peroxisome] -> acetyl-CoA [cytosol] | several | - | - | -
HMR_8340 | L-arabinose [cytosol] -> L-arabinose [extracellular] | several | - | - | -
(reversible) | L-arabinose [extracellular] -> L-arabinose [cytosol] | several | - | - | -
HMR 8567 | maltodecaose [cytosol] -> maltodecaose [extracellular] | several | - | - | -
(reversible) | maltodecaose [extracellular] -> maltodecaose [cytosol] | several | - | - | -
HMR_8586 | maltose [cytosol] -> maltose [extracellular] | several | - | SLC2A3 | -
(reversible) | maltose [extracellular] -> maltose [cytosol] | several | - | SLC2A3 | -
HMR_8633 | ATP [cytosol] + bilirubin-monoglucuronoside [cytosol] + H2O [cytosol] -> ADP [cytosol] + bilirubin-monoglucuronoside [extracellular] + Pi [cytosol] | several | - | ABCC1 | -
HMR_8678 | cortisol [cytosol] -> cortisol [extracellular] | several | - | - | -
(reversible) | cortisol [extracellular] -> cortisol [cytosol] | several | - | - | -
HMR_8846 | dehydroascorbic acid [cytosol] -> dehydroascorbic acid [extracellular] | several | - | SLC2A3 or SLC2A1 | -
(reversible) | dehydroascorbic acid [extracellular] -> dehydroascorbic acid [cytosol] | several | - | SLC2A3 or SLC2A1 | -
HMR_8850 | ATP [cytosol] + H2O [cytosol] + testosterone glucuronide [cytosol] -> ADP [cytosol] + Pi [cytosol] + testosterone glucuronide [extracellular] | several | - | ABCC1 | -
HMR_8865 | 16-hydroxyhexadecanoic acid [cytosol] -> 16-hydroxyhexadecanoic acid [extracellular] | several | - | - | -
(reversible) | 16-hydroxyhexadecanoic acid [extracellular] -> 16-hydroxyhexadecanoic acid [cytosol] | several | - | - | -
HMR_8867 | D-xylose [cytosol] -> D-xylose [extracellular] | several | - | SLC2A3 | -
(reversible) | D-xylose [extracellular] -> D-xylose [cytosol] | several | - | SLC2A3 | -
HMR_8878 | globoside [cytosol] -> globoside [extracellular] | several | - | - | -
(reversible) | globoside [extracellular] -> globoside [cytosol] | several | - | - | -
HMR_8203 | globoside [cytosol] -> globoside [lysosome] | several | - | - | -
(reversible) | globoside [lysosome] -> globoside [cytosol] | several | - | - | -
HMR_8901 | GQ1b [cytosol] -> GQ1b [extracellular] | several | - | - | -
(reversible) | GQ1b [extracellular] -> GQ1b [cytosol] | several | - | - | -
HMR_8929 | D-proline [extracellular] + H+ [extracellular] -> D-proline [cytosol] + H+ [cytosol] | several | - | SLC36A1 | -
D-Proline Transport, Extracellular | D-proline [cytosol] -> D-proline [extracellular] | several | - | - | -
D-Proline Transport, Extracellular (reversible) | D-proline [extracellular] -> D-proline [cytosol] | several | - | - | -
HMR_8931 | progesterone [cytosol] -> progesterone [extracellular] | several | - | - | -
(reversible) | progesterone [extracellular] -> progesterone [cytosol] | several | - | - | -
HMR_9173 | XTP [cytosol] -> XTP [extracellular] | several | - | - | -
(reversible) | XTP [extracellular] -> XTP [cytosol] | several | - | - | -
HMR 9178 | etiocholanolone [cytosol] -> etiocholanolone [extracellular] | several | - | - | -
(reversible) | etiocholanolone [extracellular] -> etiocholanolone [cytosol] | several | - | - | -
HMR 9177 | etiocholanolone [cytosol] -> etiocholanolone [endoplasmic reticulum] | several | - | - | -
(reversible) | etiocholanolone [endoplasmic reticulum] -> etiocholanolone [cytosol] | several | - | - | -
Transport of 3Alpha-Hydroxy-5Beta-Androstan-17-One, Extracellular (No1) | ATP [cytosol] + etiocholanolone [cytosol] + H2O [cytosol] + 9.4162e-05 prot_P08183 [extracellular] -> ADP [cytosol] + etiocholanolone [extracellular] + H+ [cytosol] + Pi [cytosol] | several | - | ABCB1 | -
HMR_9183 | ADP-glucose [cytosol] -> ADP-glucose [extracellular] | several | - | - | -
(reversible) | ADP-glucose [extracellular] -> ADP-glucose [cytosol] | several | - | - | -
HMR 9184 | ADP-mannose [cytosol] -> ADP-mannose [extracellular] | several | - | - | -
(reversible) | ADP-mannose [extracellular] -> ADP-mannose [cytosol] | several | - | - | -
HMR 9185 | D-ribulose [cytosol] -> D-ribulose [extracellular] | several | - | - | -
(reversible) | D-ribulose [extracellular] -> D-ribulose [cytosol] | several | - | - | -
HMR_9618 | 1-methylnicotinamide [cytosol] -> 1-methylnicotinamide [extracellular] | several | - | SLC22A1 | -
(reversible) | 1-methylnicotinamide [extracellular] -> 1-methylnicotinamide [cytosol] | several | - | SLC22A1 | -
HMR 9639 | alloxan [cytosol] -> alloxan [extracellular] | several | - | - | -
(reversible) | alloxan [extracellular] -> alloxan [cytosol] | several | - | - | -
HMR_9731 | glycophosphatidylinositol-(GPI)-anchored-protein-precursor [cytosol] -> glycophosphatidylinositol-(GPI)-anchored-protein-precursor [extracellular] | several | - | - | -
(reversible) | glycophosphatidylinositol-(GPI)-anchored-protein-precursor [extracellular] -> glycophosphatidylinositol-(GPI)-anchored-protein-precursor [cytosol] | several | - | - | -
(reversible) | glycophosphatidylinositol-(GPI)-anchored-protein-precursor [cytosol] -> glycophosphatidylinositol-(GPI)-anchored-protein-precursor [endoplasmic reticulum] | several | - | - | -
HMR_9732 | glycophosphatidylinositol-(GPI)-anchored-protein-precursor [endoplasmic reticulum] -> glycophosphatidylinositol-(GPI)-anchored-protein-precursor [cytosol] | several | - | - | -
HMR_4312 | D-glucitol [cytosol] -> D-glucitol [extracellular] | several | - | ARCN1 or COPE or COPA or COPB1 or COPG2 or COPG1 or COPB2 | -
(reversible) | D-glucitol [extracellular] -> D-glucitol [cytosol] | several | - | ARCN1 or COPE or COPA or COPB1 or COPG2 or COPG1 or COPB2 | -
HMR_0169 | hexanoyl-CoA [cytosol] -> hexanoyl-CoA [mitochondria] | several | - | DBI | -
(reversible) | hexanoyl-CoA [mitochondria] -> hexanoyl-CoA [cytosol] | several | - | DBI | -
HMR 0962 | 5(S)-HPETE [cytosol] -> 5(S)-HPETE [mitochondria] | several | - | - | -
(reversible) | 5(S)-HPETE [mitochondria] -> 5(S)-HPETE [cytosol] | several | - | - | -
Transport of 5(S)-HPETE, Diffusion | 5(S)-HPETE [cytosol] -> 5(S)-HPETE [extracellular] | several | 3.1.1.4 | - | -
Transport of 5(S)-HPETE, Diffusion (reversible) | 5(S)-HPETE [extracellular] -> 5(S)-HPETE [cytosol] | several | 3.1.1.4 | - | -
HMR_1145 | 5-oxo-6-trans-LTB4 [cytosol] -> 5-oxo-6-trans-LTB4 [mitochondria] | several | - | - | -
(reversible) | 5-oxo-6-trans-LTB4 [mitochondria] -> 5-oxo-6-trans-LTB4 [cytosol] | several | - | - | -
HMR_1144 | 5-oxo-6-trans-LTB4 [cytosol] -> 5-oxo-6-trans-LTB4 [peroxisome] | several | - | - | -
(reversible) | 5-oxo-6-trans-LTB4 [peroxisome] -> 5-oxo-6-trans-LTB4 [cytosol] | several | - | - | -
HMR 1243 | 20-COOH-10,11-dihydro-LTB4 [cytosol] -> 20-COOH-10,11-dihydro-LTB4 [mitochondria] | several | - | - | -
(reversible) | 20-COOH-10,11-dihydro-LTB4 [mitochondria] -> 20-COOH-10,11-dihydro-LTB4 [cytosol] | several | - | - | -
HMR 1242 | 20-COOH-10,11-dihydro-LTB4 [cytosol] -> 20-COOH-10,11-dihydro-LTB4 [peroxisome] | several | - | - | -
(reversible) | 20-COOH-10,11-dihydro-LTB4 [peroxisome] -> 20-COOH-10,11-dihydro-LTB4 [cytosol] | several | - | - | -
HMR_1925 | cholesterol-STAR [cytosol] -> cholesterol-STAR [mitochondria] | several | - | - | -
(reversible) | cholesterol-STAR [mitochondria] -> cholesterol-STAR [cytosol] | several | - | - | -
HMR_3762 | 2-methyl-3-oxopropanoate [cytosol] -> 2-methyl-3-oxopropanoate [mitochondria] | several | - | - | -
(reversible) | 2-methyl-3-oxopropanoate [mitochondria] -> 2-methyl-3-oxopropanoate [cytosol] | several | - | - | -
HMR 4266 | nicotinamide D-ribonucleotide [cytosol] -> nicotinamide D-ribonucleotide [mitochondria] | several | - | - | -
(reversible) | nicotinamide D-ribonucleotide [mitochondria] -> nicotinamide D-ribonucleotide [cytosol] | several | - | - | -
HMR_8789 | nicotinamide D-ribonucleotide [cytosol] -> nicotinamide D-ribonucleotide [nucleus] | several | - | - | -
(reversible) | nicotinamide D-ribonucleotide [nucleus] -> nicotinamide D-ribonucleotide [cytosol] | several | - | - | -
HMR_4720 | pantetheine [cytosol] -> pantetheine [mitochondria] | several | - | - | -
(reversible) | pantetheine [mitochondria] -> pantetheine [cytosol] | several | - | - | -
HMR_4729 | N-pantothenoylcysteine [cytosol] -> N-pantothenoylcysteine [mitochondria] | several | - | - | -
(reversible) | N-pantothenoylcysteine [mitochondria] -> N-pantothenoylcysteine [cytosol] | several | - | - | -
HMR_4743 | 5-aminolevulinate [cytosol] -> 5-aminolevulinate [mitochondria] | several | - | - | -
(reversible) | 5-aminolevulinate [mitochondria] -> 5-aminolevulinate [cytosol] | several | - | - | -
HMR 4756 | protoporphyrin [cytosol] -> protoporphyrin [mitochondria] | several | - | ABCB6 | -
(reversible) | protoporphyrin [mitochondria] -> protoporphyrin [cytosol] | several | - | ABCB6 | -
HMR_5046 | cholesterol [lysosome] -> cholesterol [mitochondria] | several | - | STARD3 | -
(reversible) | cholesterol [mitochondria] -> cholesterol [lysosome] | several | - | STARD3 | -
(reversible) | cholesterol [lysosome] -> cholesterol [cytosol] | several | - | HDLBP or NPC1 | -
HMR_1917 | cholesterol [cytosol] -> cholesterol [lysosome] | several | - | HDLBP or NPC1 | -
HMR 1916 | cholesterol [cytosol] -> cholesterol [Golgi apparatus] | several | - | HDLBP or NPC1 | -
HMR_8661 | ATP [cytosol] + cholesterol [Golgi apparatus] + H2O [cytosol] -> ADP [cytosol] + cholesterol [cytosol] + Pi [cytosol] | several | - | ABCA1 | -
Cholesterol Efflux (ATP Depedent) | ATP [cytosol] + cholesterol [cytosol] + H2O [cytosol] -> ADP [cytosol] + cholesterol [extracellular] + H+ [cytosol] + Pi [cytosol] | several | - | ABCA1 | -
Cholesterol Efflux (ATP Depedent), Golgi Apparatus | ATP [cytosol] + cholesterol [Golgi apparatus] + H2O [cytosol] -> ADP [cytosol] + cholesterol [cytosol] + H+ [cytosol] + Pi [cytosol] | several | 2.8.2.2 | ABCA1 | -
(reversible) | cholesterol [Golgi apparatus] -> cholesterol [cytosol] | several | - | HDLBP or NPC1 | -
HMR_5227 | apocytochrome-C [cytosol] -> apocytochrome-C [mitochondria] | several | - | - | -
(reversible) | apocytochrome-C [mitochondria] -> apocytochrome-C [cytosol] | several | - | - | -
HMR_5348 | 2-oxobutyrate [cytosol] + H+ [cytosol] -> 2-oxobutyrate [mitochondria] + H+ [mitochondria] | several | - | SLC16A6 or SLC16A7 or SLC16A3 or SLC16A1 | -
HMR_5349 | 2-oxobutyrate [mitochondria] + H+ [inner mitochondria] -> 2-oxobutyrate [cytosol] + H+ [mitochondria] | several | - | SLC16A6 or SLC16A7 or SLC16A3 or SLC16A1 | -
Transport by Monocarboxylate Transporter-2 into Extracellular Space (reversible) | 2-oxobutyrate [cytosol] + H+ [cytosol] -> H+ [extracellular] + 2-oxobutyrate [extracellular] | several | - | SLC16A7 | -
Transport by Monocarboxylate Transporter-2 into Extracellular Space | H+ [extracellular] + 2-oxobutyrate [extracellular] -> 2-oxobutyrate [cytosol] + H+ [cytosol] | several | - | SLC16A7 | -
HMR_6332 | ATP [mitochondria] + dADP [cytosol] -> ATP [cytosol] + dADP [mitochondria] | several | - | SLC25A19 | -
HMR_7804 | dADP [mitochondria] + dCDP [cytosol] -> dADP [cytosol] + dCDP [mitochondria] | several | - | SLC25A19 | -
HMR_6335 | ADP [mitochondria] + dADP [cytosol] -> ADP [cytosol] + dADP [mitochondria] | several | - | SLC25A19 | -
HMR_7806 | dADP [mitochondria] + dGDP [cytosol] -> dADP [cytosol] + dGDP [mitochondria] | several | - | SLC25A19 | -
HMR_7812 | dADP [cytosol] + dUDP [mitochondria] -> dADP [mitochondria] + dUDP [cytosol] | several | - | SLC25A19 | -
HMR_7831 | dADP [mitochondria] + dUTP [cytosol] -> dADP [cytosol] + dUTP [mitochondria] | several | - | SLC25A19 | -
HMR_7820 | dADP [cytosol] + dTDP [mitochondria] -> dADP [mitochondria] + dTDP [cytosol] | several | - | SLC25A19 | -
HMR_7838 | dADP [mitochondria] + dTTP [cytosol] -> dADP [cytosol] + dTTP [mitochondria] | several | - | SLC25A19 | -
(reversible) | dADP [cytosol] + dCDP [mitochondria] -> dADP [mitochondria] + dCDP [cytosol] | several | - | SLC25A19 | -
HMR_7844 | dADP [mitochondria] + dCTP [cytosol] -> dADP [cytosol] + dCTP [mitochondria] | several | - | SLC25A19 | -
(reversible) | dADP [cytosol] + dGDP [mitochondria] -> dADP [mitochondria] + dGDP [cytosol] | several | - | SLC25A19 | -
HMR_7847 | dADP [mitochondria] + dGTP [cytosol] -> dADP [cytosol] + dGTP [mitochondria] | several | - | SLC25A19 | -
HMR_7854 | dADP [mitochondria] + dATP [cytosol] -> dADP [cytosol] + dATP [mitochondria] | several | - | SLC25A19 | -
(reversible) | dADP [mitochondria] + dUDP [cytosol] -> dADP [cytosol] + dUDP [mitochondria] | several | - | SLC25A19 | -
HMR_7808 | dTDP [cytosol] + dUDP [mitochondria] -> dTDP [mitochondria] + dUDP [cytosol] | several | - | SLC25A19 | -
HMR_7818 | dGDP [cytosol] + dTDP [mitochondria] -> dGDP [mitochondria] + dTDP [cytosol] | several | - | SLC25A19 | -
HMR_7829 | dGDP [mitochondria] + dUTP [cytosol] -> dGDP [cytosol] + dUTP [mitochondria] | several | - | SLC25A19 | -
HMR_6333 | ATP [mitochondria] + dGDP [cytosol] -> ATP [cytosol] + dGDP [mitochondria] | several | - | SLC25A19 | -
HMR_7837 | dGDP [mitochondria] + dTTP [cytosol] -> dGDP [cytosol] + dTTP [mitochondria] | several | - | SLC25A19 | -
HMR_6336 | ADP [mitochondria] + dGDP [cytosol] -> ADP [cytosol] + dGDP [mitochondria] | several | - | SLC25A19 | -
HMR_7843 | dCTP [cytosol] + dGDP [mitochondria] -> dCTP [mitochondria] + dGDP [cytosol] | several | - | SLC25A19 | -
HMR_7810 | dGDP [cytosol] + dUDP [mitochondria] -> dGDP [mitochondria] + dUDP [cytosol] | several | - | SLC25A19 | -
HMR_7851 | dGDP [mitochondria] + dGTP [cytosol] -> dGDP [cytosol] + dGTP [mitochondria] | several | - | SLC25A19 | -
HMR_7824 | dCDP [mitochondria] + dGDP [cytosol] -> dCDP [cytosol] + dGDP [mitochondria] | several | - | SLC25A19 | -
HMR_7814 | dCDP [cytosol] + dUDP [mitochondria] -> dCDP [mitochondria] + dUDP [cytosol] | several | - | SLC25A19 | -
HMR_7830 | dATP [cytosol] + dCDP [mitochondria] -> dATP [mitochondria] + dCDP [cytosol] | several | - | SLC25A19 | -
HMR_7822 | dCDP [cytosol] + dTDP [mitochondria] -> dCDP [mitochondria] + dTDP [cytosol] | several | - | SLC25A19 | -
HMR_7832 | dCDP [mitochondria] + dUTP [cytosol] -> dCDP [cytosol] + dUTP [mitochondria] | several | - | SLC25A19 | -
HMR_7825 | ADP [mitochondria] + dCDP [cytosol] -> ADP [cytosol] + dCDP [mitochondria] | several | - | SLC25A19 | -
HMR_7840 | dCDP [mitochondria] + dTTP [cytosol] -> dCDP [cytosol] + dTTP [mitochondria] | several | - | SLC25A19 | -
HMR_7826 | ATP [mitochondria] + dCDP [cytosol] -> ATP [cytosol] + dCDP [mitochondria] | several | - | SLC25A19 | -
HMR_7841 | dCDP [mitochondria] + dCTP [cytosol] -> dCDP [cytosol] + dCTP [mitochondria] | several | - | SLC25A19 | -
(reversible) | dCDP [cytosol] + dGDP [mitochondria] -> dCDP [mitochondria] + dGDP [cytosol] | several | - | SLC25A19 | -
HMR_7852 | dCDP [mitochondria] + dGTP [cytosol] -> dCDP [cytosol] + dGTP [mitochondria] | several | - | SLC25A19 | -
(reversible) | dCDP [mitochondria] + dUDP [cytosol] -> dCDP [cytosol] + dUDP [mitochondria] | several | - | SLC25A19 | -
HMR_7828 | dUDP [mitochondria] + dUTP [cytosol] -> dUDP [cytosol] + dUTP [mitochondria] | several | - | SLC25A19 | -
HMR_6334 | ATP [mitochondria] + dUDP [cytosol] -> ATP [cytosol] + dUDP [mitochondria] | several | - | SLC25A19 | -
HMR_7835 | dTTP [cytosol] + dUDP [mitochondria] -> dTTP [mitochondria] + dUDP [cytosol] | several | - | SLC25A19 | -
HMR_6337 | ADP [mitochondria] + dUDP [cytosol] -> ADP [cytosol] + dUDP [mitochondria] | several | - | SLC25A19 | -
HMR_7839 | dATP [cytosol] + dUDP [mitochondria] -> dATP [mitochondria] + dUDP [cytosol] | several | - | SLC25A19 | -
(reversible) | dTDP [mitochondria] + dUDP [cytosol] -> dTDP [cytosol] + dUDP [mitochondria] | several | - | SLC25A19 | -
HMR_7815 | ATP [mitochondria] + dTDP [cytosol] -> ATP [cytosol] + dTDP [mitochondria] | several | - | SLC25A19 | -
HMR_7827 | dTDP [mitochondria] + dUTP [cytosol] -> dTDP [cytosol] + dUTP [mitochondria] | several | - | SLC25A19 | -
HMR_7816 | ADP [mitochondria] + dTDP [cytosol] -> ADP [cytosol] + dTDP [mitochondria] | several | - | SLC25A19 | -
HMR_7836 | dTDP [mitochondria] + dTTP [cytosol] -> dTDP [cytosol] + dTTP [mitochondria] | several | - | SLC25A19 | -
(reversible) | dGDP [mitochondria] + dTDP [cytosol] -> dGDP [cytosol] + dTDP [mitochondria] | several | - | SLC25A19 | -
HMR_7848 | dATP [cytosol] + dTDP [mitochondria] -> dATP [mitochondria] + dTDP [cytosol] | several | - | SLC25A19 | -
(reversible) | dADP [mitochondria] + dTDP [cytosol] -> dADP [cytosol] + dTDP [mitochondria] | several | - | SLC25A19 | -
HMR_7850 | dGTP [cytosol] + dTDP [mitochondria] -> dGTP [mitochondria] + dTDP [cytosol] | several | - | SLC25A19 | -
(reversible) | dCDP [mitochondria] + dTDP [cytosol] -> dCDP [cytosol] + dTDP [mitochondria] | several | - | SLC25A19 | -
HMR_7842 | dCTP [cytosol] + dUDP [mitochondria] -> dCTP [mitochondria] + dUDP [cytosol] | several | - | SLC25A19 | -
(reversible) | dGDP [mitochondria] + dUDP [cytosol] -> dGDP [cytosol] + dUDP [mitochondria] | several | - | SLC25A19 | -
HMR_7849 | dGTP [cytosol] + dUDP [mitochondria] -> dGTP [mitochondria] + dUDP [cytosol] | several | - | SLC25A19 | -
HMR_7853 | dATP [cytosol] + dGDP [mitochondria] -> dATP [mitochondria] + dGDP [cytosol] | several | - | SLC25A19 | -
HMR_6438 | 3-carboxy-alpha-chromanol [cytosol] -> 3-carboxy-alpha-chromanol [mitochondria] | several | - | - | -
(reversible) | 3-carboxy-alpha-chromanol [mitochondria] -> 3-carboxy-alpha-chromanol [cytosol] | several | - | - | -
HMR_6902 | all-trans-decaprenyl-diphosphate [cytosol] -> all-trans-decaprenyl-diphosphate [mitochondria] | several | - | - | -
(reversible) | all-trans-decaprenyl-diphosphate [mitochondria] -> all-trans-decaprenyl-diphosphate [cytosol] | several | - | - | -
HMR_7708 | glyoxalate [cytosol] -> glyoxalate [mitochondria] | several | - | - | -
(reversible) | glyoxalate [mitochondria] -> glyoxalate [cytosol] | several | - | - | -
HMR_8356 | acetaldehyde [cytosol] -> acetaldehyde [mitochondria] | several | - | - | -
(reversible) | acetaldehyde [mitochondria] -> acetaldehyde [cytosol] | several | - | - | -
HMR_8438 | dimethylglycine [cytosol] -> dimethylglycine [mitochondria] | several | - | - | -
(reversible) | dimethylglycine [mitochondria] -> dimethylglycine [cytosol] | several | - | - | -
HMR 8505 | lactaldehyde [cytosol] -> lactaldehyde [mitochondria] | several | - | - | -
(reversible) | lactaldehyde [mitochondria] -> lactaldehyde [cytosol] | several | - | - | -
HMR 8510 | (R)-S-lactoylglutathione [cytosol] -> (R)-S-lactoylglutathione [mitochondria] | several | - | - | -
(reversible) | (R)-S-lactoylglutathione [mitochondria] -> (R)-S-lactoylglutathione [cytosol] | several | - | - | -
HMR_8562 | indole-3-acetaldehyde [cytosol] -> indole-3-acetaldehyde [mitochondria] | several | - | - | -
(reversible) | indole-3-acetaldehyde [mitochondria] -> indole-3-acetaldehyde [cytosol] | several | - | - | -
HMR 8776 | hydroxypyruvate [cytosol] -> hydroxypyruvate [mitochondria] | several | - | - | -
(reversible) | hydroxypyruvate [mitochondria] -> hydroxypyruvate [cytosol] | several | - | - | -
HMR_8785 | imidazole-4-acetaldehyde [cytosol] -> imidazole-4-acetaldehyde [mitochondria] | several | - | - | -
(reversible) | imidazole-4-acetaldehyde [mitochondria] -> imidazole-4-acetaldehyde [cytosol] | several | - | - | -
HMR 1104 | leukotriene B4 [cytosol] -> leukotriene B4 [peroxisome] | several | - | - | -
(reversible) | leukotriene B4 [peroxisome] -> leukotriene B4 [cytosol] | several | - | - | -
HMR_8915 | leukotriene B4 [cytosol] -> leukotriene B4 [endoplasmic reticulum] | several | - | - | -
(reversible) | leukotriene B4 [endoplasmic reticulum] -> leukotriene B4 [cytosol] | several | - | - | -
HMR 1283 | 10,11-dihydro-12-epi-LTB4 [cytosol] -> 10,11-dihydro-12-epi-LTB4 [peroxisome] | several | - | - | -
(reversible) | 10,11-dihydro-12-epi-LTB4 [peroxisome] -> 10,11-dihydro-12-epi-LTB4 [cytosol] | several | - | - | -
HMR_1443 | (R)-mevalonate [cytosol] -> (R)-mevalonate [peroxisome] | several | - | SLC16A1 | -
(reversible) | (R)-mevalonate [peroxisome] -> (R)-mevalonate [cytosol] | several | - | SLC16A1 | -
HMR_2407 | (6Z,9Z,12Z,15Z,18Z)-tetracosapentaenoyl-CoA [cytosol] -> (6Z,9Z,12Z,15Z,18Z)-tetracosapentaenoyl-CoA [peroxisome] | several | - | ABCD1 | -
(reversible) | (6Z,9Z,12Z,15Z,18Z)-tetracosapentaenoyl-CoA [peroxisome] -> (6Z,9Z,12Z,15Z,18Z)-tetracosapentaenoyl-CoA [cytosol] | several | - | ABCD1 | -
HMR_2509 | (6Z,9Z,12Z,15Z,18Z,21Z)-tetracosahexaenoyl-CoA [cytosol] -> (6Z,9Z,12Z,15Z,18Z,21Z)-tetracosahexaenoyl-CoA [peroxisome] | several | - | ABCD1 | -
(reversible) | (6Z,9Z,12Z,15Z,18Z,21Z)-tetracosahexaenoyl-CoA [peroxisome] -> (6Z,9Z,12Z,15Z,18Z,21Z)-tetracosahexaenoyl-CoA [cytosol] | several | - | ABCD1 | -
HMR 3018 | tricosanoyl-CoA [cytosol] -> tricosanoyl-CoA [peroxisome] | several | - | ABCD1 | -
(reversible) | tricosanoyl-CoA [peroxisome] -> tricosanoyl-CoA [cytosol] | several | - | ABCD1 | -
HMR 3021 | 12,15,18,21-tetracosatetraenoyl-CoA [cytosol] -> 12,15,18,21-tetracosatetraenoyl-CoA [peroxisome] | several | - | ABCD1 | -
(reversible) | 12,15,18,21-tetracosatetraenoyl-CoA [peroxisome] -> 12,15,18,21-tetracosatetraenoyl-CoA [cytosol] | several | - | ABCD1 | -
HMR_3022 | hexacosanoyl-CoA [cytosol] -> hexacosanoyl-CoA [peroxisome] | several | - | ABCD1 | -
(reversible) | hexacosanoyl-CoA [peroxisome] -> hexacosanoyl-CoA [cytosol] | several | - | ABCD1 | -
HMR_3024 | (9Z,12Z,15Z,18Z,21Z)-tetracosapentaenoyl-CoA [cytosol] -> (9Z,12Z,15Z,18Z,21Z)-tetracosapentaenoyl-CoA [peroxisome] | several | - | ABCD1 | -
(reversible) | (9Z,12Z,15Z,18Z,21Z)-tetracosapentaenoyl-CoA [peroxisome] -> (9Z,12Z,15Z,18Z,21Z)-tetracosapentaenoyl-CoA [cytosol] | several | - | ABCD1 | -
HMR_3025 | (9Z,12Z,15Z,18Z)-tetracosatetraenoyl-CoA [cytosol] -> (9Z,12Z,15Z,18Z)-tetracosatetraenoyl-CoA [peroxisome] | several | - | ABCD1 | -
(reversible) | (9Z,12Z,15Z,18Z)-tetracosatetraenoyl-CoA [peroxisome] -> (9Z,12Z,15Z,18Z)-tetracosatetraenoyl-CoA [cytosol] | several | - | ABCD1 | -
HMR_4393 | DHAP [cytosol] -> DHAP [peroxisome] | several | - | - | -
(reversible) | DHAP [peroxisome] -> DHAP [cytosol] | several | - | - | -
HMR_7590 | acylglycerone-phosphate [cytosol] -> acylglycerone-phosphate [peroxisome] | several | - | - | -
(reversible) | acylglycerone-phosphate [peroxisome] -> acylglycerone-phosphate [cytosol] | several | - | - | -
HMR_7596 | alkyl-glycerone-3-phosphate [cytosol] -> alkyl-glycerone-3-phosphate [peroxisome] | several | - | - | -
(reversible) | alkyl-glycerone-3-phosphate [peroxisome] -> alkyl-glycerone-3-phosphate [cytosol] | several | - | - | -
HMR_4274 | deamido-NAD [cytosol] -> deamido-NAD [nucleus] | several | - | - | -
(reversible) | deamido-NAD [nucleus] -> deamido-NAD [cytosol] | several | - | - | -
HMR_4535 | CMP-N-acetylneuraminate [cytosol] -> CMP-N-acetylneuraminate [nucleus] | several | - | SLC35A1 | -
(reversible) | CMP-N-acetylneuraminate [nucleus] -> CMP-N-acetylneuraminate [cytosol] | several | - | SLC35A1 | -
HMR_7693 | CMP [Golgi apparatus] + CMP-N-acetylneuraminate [cytosol] -> CMP [cytosol] + CMP-N-acetylneuraminate [Golgi apparatus] | several | - | SLC35A1 | -
(reversible) | CMP [cytosol] + CMP-N-acetylneuraminate [Golgi apparatus] -> CMP [Golgi apparatus] + CMP-N-acetylneuraminate [cytosol] | several | - | SLC35A1 | -
HMR 6617 | thioredoxin [cytosol] -> thioredoxin [nucleus] | several | - | - | -
(reversible) | thioredoxin [nucleus] -> thioredoxin [cytosol] | several | - | - | -
HMR_7653 | 5-pp-inspP5 [cytosol] -> 5-pp-inspP5 [nucleus] | several | - | - | -
(reversible) | 5-pp-inspP5 [nucleus] -> 5-pp-inspP5 [cytosol] | several | - | - | -
HMR_7664 | biocytin [cytosol] -> biocytin [nucleus] | several | - | - | -
(reversible) | biocytin [nucleus] -> biocytin [cytosol] | several | - | - | -
HMR_8024 | L-lysine [cytosol] -> L-lysine [nucleus] | several | - | - | -
(reversible) | L-lysine [nucleus] -> L-lysine [cytosol] | several | - | - | -
HMR_8082 | cGMP [cytosol] -> cGMP [nucleus] | several | - | - | -
(reversible) | cGMP [nucleus] -> cGMP [cytosol] | several | - | - | -
HMR 8084 | cGMP [cytosol] -> cGMP [Golgi apparatus] | several | - | - | -
(reversible) | cGMP [Golgi apparatus] -> cGMP [cytosol] | several | - | - | -
CGMP Transport (ATP-Dependent) | ATP [cytosol] + cGMP [cytosol] + H2O [cytosol] -> ADP [cytosol] + cGMP [extracellular] + H+ [cytosol] + Pi [cytosol] | several | - | ABCC5 or ABCC4 | -
HMR_8639 | DNA [cytosol] -> DNA [nucleus] | several | - | - | -
(reversible) | DNA [nucleus] -> DNA [cytosol] | several | - | - | -
HMR_8828 | PI pool [cytosol] -> PI pool [nucleus] | several | - | - | -
(reversible) | PI pool [nucleus] -> PI pool [cytosol] | several | - | - | -
HMR_8840 | 1D-myo-inositol-1,3,4,6-tetrakisphosphate [cytosol] -> 1D-myo-inositol-1,3,4,6-tetrakisphosphate [nucleus] | several | - | - | -
(reversible) | 1D-myo-inositol-1,3,4,6-tetrakisphosphate [nucleus] -> 1D-myo-inositol-1,3,4,6-tetrakisphosphate [cytosol] | several | - | - | -
HMR_8844 | 1D-myo-inositol-bisdiphosphate-tetrakisphosphate [cytosol] -> 1D-myo-inositol-bisdiphosphate-tetrakisphosphate [nucleus] | several | - | - | -
(reversible) | 1D-myo-inositol-bisdiphosphate-tetrakisphosphate [nucleus] -> 1D-myo-inositol-bisdiphosphate-tetrakisphosphate [cytosol] | several | - | - | -
HMR_8638 | se-adenosylselenomethionine [cytosol] -> se-adenosylselenomethionine [nucleus] | several | - | - | -
(reversible) | se-adenosylselenomethionine [nucleus] -> se-adenosylselenomethionine [cytosol] | several | - | - | -
HMR 0831 | GM1 [cytosol] -> GM1 [lysosome] | several | - | - | -
(reversible) | GM1 [lysosome] -> GM1 [cytosol] | several | - | - | -
HMR 0913 | psychosine [cytosol] -> psychosine [lysosome] | several | - | - | -
(reversible) | psychosine [lysosome] -> psychosine [cytosol] | several | - | - | -
HMR_0929 | PAPS [cytosol] -> PAPS [lysosome] | several | - | - | -
(reversible) | PAPS [lysosome] -> PAPS [cytosol] | several | - | - | -
HMR_7740 | PAPS [cytosol] -> PAPS [Golgi apparatus] | several | - | SLC35B2 | -
(reversible) | PAPS [Golgi apparatus] -> PAPS [cytosol] | several | - | SLC35B2 | -
HMR_7196 | H+ [cytosol] + N-acetylneuraminate [cytosol] -> H+ [lysosome] + N-acetylneuraminate [lysosome] | several | - | SLC17A5 | -
(reversible) | H+ [lysosome] + N-acetylneuraminate [lysosome] -> H+ [cytosol] + N-acetylneuraminate [cytosol] | several | - | SLC17A5 | -
HMR 7715 | UMP [cytosol] -> UMP [lysosome] | several | - | - | -
(reversible) | UMP [lysosome] -> UMP [cytosol] | several | - | - | -
(reversible) | UDP-galactose [Golgi apparatus] + UMP [cytosol] -> UDP-galactose [cytosol] + UMP [Golgi apparatus] | several | - | SLC35A3 or SLC35D2 or SLC35B4 or SLC35D2-HSD17B3 | -
HMR_0918 | UDP-galactose [cytosol] + UMP [Golgi apparatus] -> UDP-galactose [Golgi apparatus] + UMP [cytosol] | several | - | SLC35A3 or SLC35D2 or SLC35B4 or SLC35D2-HSD17B3 | -
(reversible) | UDP-xylose [Golgi apparatus] + UMP [cytosol] -> UDP-xylose [cytosol] + UMP [Golgi apparatus] | several | - | SLC35B4 | -
HMR_4125 | UDP-xylose [cytosol] + UMP [Golgi apparatus] -> UDP-xylose [Golgi apparatus] + UMP [cytosol] | several | - | SLC35B4 | -
(reversible) | UDP-glucuronate [Golgi apparatus] + UMP [cytosol] -> UDP-glucuronate [cytosol] + UMP [Golgi apparatus] | several | - | - | -
HMR_7204 | UDP-glucuronate [cytosol] + UMP [Golgi apparatus] -> UDP-glucuronate [Golgi apparatus] + UMP [cytosol] | several | - | - | -
(reversible) | UDP-N-acetyl-D-galactosamine [Golgi apparatus] + UMP [cytosol] -> UDP-N-acetyl-D-galactosamine [cytosol] + UMP [Golgi apparatus] | several | - | SLC35A2 | -
HMR_7433 | UDP-N-acetyl-D-galactosamine [cytosol] + UMP [Golgi apparatus] -> UDP-N-acetyl-D-galactosamine [Golgi apparatus] + UMP [cytosol] | several | - | SLC35A2 | -
(reversible) | UDP-N-acetylglucosamine [Golgi apparatus] + UMP [cytosol] -> UDP-N-acetylglucosamine [cytosol] + UMP [Golgi apparatus] | several | - | SLC35D2 or SLC35D2-HSD17B3 | -
HMR_7434 | UDP-N-acetylglucosamine [cytosol] + UMP [Golgi apparatus] -> UDP-N-acetylglucosamine [Golgi apparatus] + UMP [cytosol] | several | - | SLC35D2 or SLC35D2-HSD17B3 | -
(reversible) | UDP-glucuronate [endoplasmic reticulum] + UMP [cytosol] -> UDP-glucuronate [cytosol] + UMP [endoplasmic reticulum] | several | - | SLC35D1 | -
HMR_4880 | UDP-glucuronate [cytosol] + UMP [endoplasmic reticulum] -> UDP-glucuronate [endoplasmic reticulum] + UMP [cytosol] | several | - | SLC35D1 | -
HMR_4881 | UDP-N-acetylglucosamine [cytosol] + UMP [endoplasmic reticulum] -> UDP-N-acetylglucosamine [endoplasmic reticulum] + UMP [cytosol] | several | - | SLC35D2 or SLC35D2-HSD17B3 | -
HMR 6385 | UDP-galactose [cytosol] + UMP [endoplasmic reticulum] -> UDP-galactose [endoplasmic reticulum] + UMP [cytosol] | several | - | SLC35A2 | -
HMR 7724 | dTMP [cytosol] -> dTMP [lysosome] | several | - | - | -
(reversible) | dTMP [lysosome] -> dTMP [cytosol] | several | - | - | -
HMR 7727 | GMP [cytosol] -> GMP [lysosome] | several | - | - | -
(reversible) | GMP [lysosome] -> GMP [cytosol] | several | - | - | -
(reversible) | GDP-L-fucose [Golgi apparatus] + GMP [cytosol] -> GDP-L-fucose [cytosol] + GMP [Golgi apparatus] | several | - | SLC35C1 | -
HMR_7733 | GDP-L-fucose [cytosol] + GMP [Golgi apparatus] -> GDP-L-fucose [Golgi apparatus] + GMP [cytosol] | several | - | SLC35C1 | -
HMR_8208 | sulfatide galactocerebroside [cytosol] -> sulfatide galactocerebroside [lysosome] | several | - | - | -
(reversible) | sulfatide galactocerebroside [lysosome] -> sulfatide galactocerebroside [cytosol] | several | - | - | -
HMR_8207 | sulfatide galactocerebroside [cytosol] -> sulfatide galactocerebroside [Golgi apparatus] | several | - | - | -
(reversible) | sulfatide galactocerebroside [Golgi apparatus] -> sulfatide galactocerebroside [cytosol] | several | - | - | -
HMR_8216 | digalactosylceramide [cytosol] -> digalactosylceramide [lysosome] | several | - | - | -
(reversible) | digalactosylceramide [lysosome] -> digalactosylceramide [cytosol] | several | - | - | -
HMR 8590 | maltotriose [cytosol] -> maltotriose [lysosome] | several | - | - | -
(reversible) | maltotriose [lysosome] -> maltotriose [cytosol] | several | - | - | -
HMR_8887 | glucuronate [cytosol] + H+ [cytosol] -> glucuronate [lysosome] + H+ [lysosome] | several | - | SLC17A5 | -
(reversible) | glucuronate [lysosome] + H+ [lysosome] -> glucuronate [cytosol] + H+ [cytosol] | several | - | SLC17A5 | -
HMR_8908 | H+ [cytosol] + L-iduronic acid [cytosol] -> H+ [lysosome] + L-iduronic acid [lysosome] | several | - | SLC17A5 | -
(reversible) | H+ [lysosome] + L-iduronic acid [lysosome] -> H+ [cytosol] + L-iduronic acid [cytosol] | several | - | SLC17A5 | -